Skeletal Muscle ['T3(81403)'] (ACabbia/tissueModels-distance): Oxidative Phosphorylation
Organism: an organism or community that the file does not name
8 reactions and 100 genes.
The model file names no subsystems; reactions are grouped by the subsystem or pathway that their identifiers have in BiGG, VMH, KEGG or MetaCyc, so a group may be only a fragment of its pathway.

reaction | equation | compartment | EC | gene rule | PMID
PPAm: inorganic diphosphatase | water + diphosphate(3-) → proton + 2 hydrogenphosphate | mitochondrion | 3.6.1.1 | HGNC:28883 | -
TRDR: thioredoxin reductase (NADPH) | proton + NADPH(4-) + thioredoxin disulfide → NADP(3-) + thioredoxin | cytoplasm | 1.6.4.5, 1.8.1.9 | HGNC:12437 | -
ATPS4m: ATP synthase (four protons for one ATP) | ADP(3-) [mitochondrion] + 4 proton [mitochondrial intermembrane space] + hydrogenphosphate [mitochondrion] → ATP(4-) [mitochondrion] + water [mitochondrion] + 3 proton [mitochondrion] | several | 3.6.3.14 | (HGNC:13213 and HGNC:14247 and HGNC:18799 and HGNC:8016 and HGNC:823 and HGNC:830 and HGNC:833 and HGNC:837 and HGNC:838 and HGNC:840 and HGNC:842 and HGNC:845 and HGNC:846 and HGNC:847 and HGNC:848 and HGNC:850) or (HGNC:14247 and HGNC:8016 and HGNC:823 and HGNC:830 and HGNC:833 and HGNC:837 and HGNC:838 and HGNC:840 and HGNC:841 and HGNC:845 and HGNC:846 and HGNC:847 and HGNC:848) or (HGNC:14247 and HGNC:8016 and HGNC:823 and HGNC:830 and HGNC:833 and HGNC:837 and HGNC:838 and HGNC:840 and HGNC:842 and HGNC:845 and HGNC:846 and HGNC:847 and HGNC:848) or (HGNC:14247 and HGNC:8016 and HGNC:823 and HGNC:830 and HGNC:833 and HGNC:837 and HGNC:838 and HGNC:840 and HGNC:843 and HGNC:845 and HGNC:846 and HGNC:847 and HGNC:848) | -
FADH2ETC: Complex II reaction for respiratory chain | FADH2(2-) + coenzyme Q10 → FAD + ubiquinol-10 | mitochondrion | - | (HGNC:3481 and HGNC:3482 and HGNC:3483) or (HGNC:3481 and HGNC:3482) | -
CYOR_u10m: ubiquinol-6 cytochrome c reductase, Complex III | 2 ferricytochrome c [mitochondrion] + 2 proton [mitochondrion] + ubiquinol-10 [mitochondrion] → 2 ferrocytochrome c [mitochondrion] + 4 proton [mitochondrial intermembrane space] + coenzyme Q10 [mitochondrion] | several | - | HGNC:12582 and HGNC:12585 and HGNC:12586 and HGNC:12587 and HGNC:12590 and HGNC:2579 and HGNC:29594 and HGNC:30862 and HGNC:30863 and HGNC:7427 | -
CYOOm3: cytochrome c oxidase, mitochondrial Complex IV | 4 ferrocytochrome c [mitochondrion] + 7.9 proton [mitochondrion] + dioxygen [mitochondrion] → 4 ferricytochrome c [mitochondrion] + 2 water [mitochondrion] + 4 proton [mitochondrial intermembrane space] | several | - | HGNC:16232 and HGNC:2265 and HGNC:2267 and HGNC:2269 and HGNC:2277 and HGNC:2279 and HGNC:2280 and HGNC:2285 and HGNC:2287 and HGNC:2288 and HGNC:2289 and HGNC:2291 and HGNC:2292 and HGNC:2294 and HGNC:24380 and HGNC:24381 and HGNC:24382 and HGNC:7419 and HGNC:7421 and HGNC:7422 | -
NADH2_u10m: NADH dehydrogenase, mitochondrial | 5 proton [mitochondrion] + NADH(2-) [mitochondrion] + coenzyme Q10 [mitochondrion] → 4 proton [mitochondrial intermembrane space] + NAD(1-) [mitochondrion] + ubiquinol-10 [mitochondrion] | several | - | (HGNC:17194 and HGNC:20371 and HGNC:20372 and HGNC:23987 and HGNC:30242 and HGNC:7455 and HGNC:7456 and HGNC:7458 and HGNC:7459 and HGNC:7460 and HGNC:7461 and HGNC:7462 and HGNC:7683 and HGNC:7684 and HGNC:7685 and HGNC:7686 and HGNC:7687 and HGNC:7688 and HGNC:7690 and HGNC:7691 and HGNC:7692 and HGNC:7693 and HGNC:7694 and HGNC:7695 and HGNC:7696 and HGNC:7697 and HGNC:7698 and HGNC:7699 and HGNC:7700 and HGNC:7701 and HGNC:7702 and HGNC:7703 and HGNC:7704 and HGNC:7705 and HGNC:7706 and HGNC:7707 and HGNC:7708 and HGNC:7710 and HGNC:7711 and HGNC:7712 and HGNC:7713 and HGNC:7714 and HGNC:7715 and HGNC:7716 and HGNC:7717 and HGNC:7719) or (HGNC:17194 and HGNC:20371 and HGNC:23987 and HGNC:30242 and HGNC:7455 and HGNC:7456 and HGNC:7458 and HGNC:7459 and HGNC:7460 and HGNC:7461 and HGNC:7462 and HGNC:7683 and HGNC:7684 and HGNC:7685 and HGNC:7686 and HGNC:7687 and HGNC:7688 and HGNC:7690 and HGNC:7691 and HGNC:7692 and HGNC:7693 and HGNC:7694 and HGNC:7695 and HGNC:7696 and HGNC:7697 and HGNC:7698 and HGNC:7699 and HGNC:7700 and HGNC:7701 and HGNC:7702 and HGNC:7703 and HGNC:7704 and HGNC:7705 and HGNC:7706 and HGNC:7707 and HGNC:7708 and HGNC:7710 and HGNC:7711 and HGNC:7712 and HGNC:7713 and HGNC:7714 and HGNC:7715 and HGNC:7716 and HGNC:7717 and HGNC:7719) | -
r0205: sn-Glycerol-3-phosphate:(acceptor) 2-oxidoreductase Glycerophospholipid metabolism EC:1.1.5.3 | sn-glycerol 3-phosphate(2-) + coenzyme Q10 → glycerone phosphate(2-) + ubiquinol-10 | mitochondrion | - | HGNC:4456 | -